Purine metabolism in Pseudohongiella spirulinae
Subsystem of KBase model GCF_001444425.1, a genome-scale metabolic model of Pseudohongiella spirulinae. It holds 44 reactions and 35 genes.
The model file names no subsystems; reactions are grouped by the subsystem or pathway that their identifiers have in BiGG, VMH, KEGG or MetaCyc, so a group may be only a fragment of its pathway.

reaction | equation | compartment | EC | gene rule | PMID
rxn00836_c0: IMP:diphosphate phospho-D-ribosyltransferase | PRPP + HYXN => PPi + H+ + IMP | cytosol | 2.4.2.8 | PS2015_RS09130 | -
rxn00838_c0: IMP:L-aspartate ligase (GDP-forming) | GTP + L-Aspartate + IMP => Phosphate + GDP + 2 H+ + Adenylosuccinate | cytosol | 6.3.4.4 | PS2015_RS13025 | -
rxn00800_c0: N6-(1,2-dicarboxyethyl)AMP AMP-lyase (fumarate-forming) | Adenylosuccinate <=> AMP + Fumarate | cytosol | 4.3.2.2 | PS2015_RS07830 | -
rxn03136_c0: 1-(5'-Phosphoribosyl)-5-amino-4-(N-succinocarboxamide)-imidazole AMP-lyase | SAICAR <=> H+ + Fumarate + AICAR | cytosol | 4.3.2.2 | PS2015_RS07830 | -
rxn03137_c0: 10-Formyltetrahydrofolate:5'-phosphoribosyl-5-amino-4-imidazolecarboxamide formyltransferase | 10-Formyltetrahydrofolate + AICAR <=> Tetrahydrofolate + FAICAR | cytosol | 2.1.2.3 | PS2015_RS02500 | -
rxn03004_c0: 10-Formyltetrahydrofolate:5'-phosphoribosylglycinamide formyltransferase | 10-Formyltetrahydrofolate + GAR <=> H+ + Tetrahydrofolate + N-Formyl-GAR | cytosol | 2.1.2.2 | PS2015_RS10000 | -
rxn03084_c0: 5'-Phosphoribosylformylglycinamide:L-glutamine amido-ligase (ADP-forming) | H2O + ATP + L-Glutamine + N-Formyl-GAR => ADP + Phosphate + L-Glutamate + H+ + 5'-Phosphoribosylformylglycinamidine | cytosol | 6.3.5.3 | PS2015_RS06100 | -
rxn02937_c0: 2-(Formamido)-N1-(5-phosphoribosyl)acetamidine cyclo-ligase (ADP-forming) | ATP + 5'-Phosphoribosylformylglycinamidine <=> ADP + Phosphate + H+ + AIR | cytosol | 6.3.3.1 | PS2015_RS09995 | -
rxn00832_c0: IMP 1,2-hydrolase (decyclizing) | H2O + IMP <=> FAICAR | cytosol | 2.1.2.3, 3.5.4.10 | PS2015_RS02500 | -
rxn00831_c0: Inosine 5'-monophosphate phosphohydrolase | H2O + IMP => Phosphate + Inosine | cytosol | 3.1.3.5, 3.1.3.99 | PS2015_RS07865 | -
rxn00834_c0: IMP:NAD+ oxidoreductase | H2O + NAD + IMP <=> NADH + H+ + XMP | cytosol | 1.1.1.205 | PS2015_RS11900 and PS2015_RS06085 | -
rxn00917_c0: Xanthosine-5'-phosphate:L-glutamine amido-ligase (AMP-forming) | H2O + ATP + L-Glutamine + XMP => PPi + AMP + L-Glutamate + 3 H+ + GMP | cytosol | 6.3.5.2 | PS2015_RS06090 | -
rxn00913_c0: Guanosine 5'-monophosphate phosphohydrolase | H2O + GMP => Phosphate + Guanosine | cytosol | 3.1.3.5 | PS2015_RS07865 | -
rxn00239_c0: ATP:GMP phosphotransferase | ATP + H+ + GMP <=> ADP + GDP | cytosol | 2.7.4.8 | PS2015_RS15180 | -
rxn01961_c0: Xanthosine 5'-phosphate phosphohydrolase | H2O + XMP => Phosphate + Xanthosine | cytosol | 3.1.3.5 | PS2015_RS07865 | -
rxn01297_c0: hypoxanthine:NAD+ oxidoreductase | H2O + NAD + HYXN <=> NADH + H+ + XAN | cytosol | 1.17.1.4 | PS2015_RS13085 or PS2015_RS13095 or PS2015_RS13090 | -
rxn01522_c0: xanthine:NAD+ oxidoreductase | H2O + NAD + XAN => NADH + H+ + Urate | cytosol | 1.1.1.204, 1.17.1.4 | PS2015_RS13095 and PS2015_RS13085 and PS2015_RS13090 | -
rxn01544_c0: XMP:pyrophosphate phosphoribosyltransferase | PRPP + XAN => PPi + H+ + XMP | cytosol | 2.4.2.22, 2.4.2.8 | PS2015_RS09130 | -
rxn00097_c0: ATP:AMP phosphotransferase | ATP + AMP + H+ <=> 2 ADP | cytosol | 2.7.4.3 | PS2015_RS07920 | -
rxn02938_c0: 1-(5-Phospho-D-ribosyl)-5-amino-4-imidazolecarboxylate carboxy-lyase | H+ + 5'-Phosphoribosyl-4-carboxy-5-aminoimidazole => CO2 + AIR | cytosol | 4.1.1.21 | (PS2015_RS11330 and PS2015_RS11335) or PS2015_RS11330 or PS2015_RS11335 | -
rxn04457_c0: rxn04457 | 5-Hydroxy-2-oxo-4-ureido-2,5-dihydro-1H-imidazole-5-carboxylate => CO2 + (R)-Allantoin | cytosol | - | - | -
rxn00790_c0: 5-phosphoribosylamine:diphosphate phospho-alpha-D-ribosyltransferase (glutamate-amidating) | H2O + L-Glutamine + PRPP => PPi + L-Glutamate + H+ + 5-Phosphoribosylamine | cytosol | 2.4.2.14 | PS2015_RS09210 | -
rxn02895_c0: 5-Phospho-D-ribosylamine:glycine ligase (ADP-forming) | ATP + Glycine + 5-Phosphoribosylamine => ADP + Phosphate + H+ + GAR | cytosol | 6.3.4.13 | PS2015_RS02495 | -
rxn00237_c0: ATP:GDP phosphotransferase | ATP + GDP <=> ADP + GTP | cytosol | 2.7.4.6 | PS2015_RS06015 | -
rxn00132_c0: Adenosine 5'-monophosphate phosphohydrolase | H2O + AMP => Phosphate + Adenosine | cytosol | 3.1.3.5 | PS2015_RS07865 | -
rxn00095_c0: P1,P4-bis(5'-adenosyl)-tetraphosphate nucleotidebisphosphohydrolase | H2O + AppppA => 2 ADP | cytosol | 3.6.1.41 | PS2015_RS13745 | -
rxn00915_c0: GMP:diphosphate 5-phospho-alpha-D-ribosyltransferase | PRPP + Guanine => PPi + H+ + GMP | cytosol | 2.4.2.22, 2.4.2.7, 2.4.2.8 | PS2015_RS09130 | -
rxn03147_c0: 1-(5-Phosphoribosyl)-5-amino-4-carboxyimidazole:L-aspartate ligase (ADP-forming) | ATP + L-Aspartate + 5'-Phosphoribosyl-4-carboxy-5-aminoimidazole => ADP + Phosphate + H+ + SAICAR | cytosol | 6.3.2.6 | PS2015_RS07725 | -
rxn00515_c0: ATP:IDP phosphotransferase | ATP + IDP <=> ADP + ITP | cytosol | 2.7.4.6 | PS2015_RS06015 | -
rxn00775_c0: ADPribose ribophosphohydrolase | H2O + ADPribose => AMP + 2 H+ + ribose-5-phosphate | cytosol | 3.6.1.-, 3.6.1.13, 3.6.1.21 | PS2015_RS01830 | -
rxn05231_c0: 2'-Deoxyadenosine 5'-diphosphate:oxidized-thioredoxin 2'-oxidoreductase | ADP + trdrd => H2O + dADP + trdox | cytosol | 1.17.4.1 | PS2015_RS06810 or PS2015_RS06815 | -
rxn01127_c0: ATP:dAMP phosphotransferase | ATP + H+ + dAMP <=> ADP + dADP | cytosol | 2.7.4.11, 2.7.4.3 | PS2015_RS07920 | -
rxn00839_c0: ATP:dADP phosphotransferase | ATP + dADP <=> ADP + dATP | cytosol | 2.7.4.6 | PS2015_RS06015 | -
rxn00379_c0: ATP:sulfate adenylyltransferase | ATP + Sulfate <=> PPi + APS | cytosol | 2.7.7.4 | PS2015_RS11635 or (PS2015_RS11640 and PS2015_RS08665) | -
rxn00361_c0: ATP:adenylylsulfate 3'-phosphotransferase | ATP + APS <=> ADP + 3-phosphoadenylylsulfate + H+ | cytosol | 2.7.1.25 | PS2015_RS08665 | -
rxn00303_c0: ATP:GTP 3'-diphosphotransferase | ATP + GTP <=> AMP + 2 H+ + Guanosine 5'-triphosphate,3'-diphosphate | cytosol | 2.7.6.5 | PS2015_RS07930 | -
rxn00065_c0: ATP diphosphate-lyase (cyclizing; 3',5'-cyclic-AMP-forming) | ATP => PPi + H+ + cAMP | cytosol | 4.6.1.1 | (PS2015_RS13625 and PS2015_RS07050 and PS2015_RS06620 and PS2015_RS00350) or (PS2015_RS13625 and PS2015_RS07050 and PS2015_RS06620 and PS2015_RS00350) | -
rxn05233_c0: 2'-Deoxyguanosine 5'-diphosphate:oxidized-thioredoxin 2'-oxidoreductase | GDP + trdrd => H2O + dGDP + trdox | cytosol | 1.17.4.1 | PS2015_RS06810 or PS2015_RS06815 | -
rxn01509_c0: ATP:(d)GMP phosphotransferase | ATP + H+ + dGMP <=> ADP + dGDP | cytosol | 2.7.4.12, 2.7.4.8 | PS2015_RS15180 | -
rxn01353_c0: ATP:dGDP phosphotransferase | ATP + dGDP <=> ADP + dGTP | cytosol | 2.7.4.6 | PS2015_RS06015 | -
rxn01445_c0: 2'-Deoxyguanosine 5'-monophosphate phosphohydrolase | H2O + dGMP => Phosphate + Deoxyguanosine | cytosol | 3.1.3.5 | PS2015_RS07865 | -
rxn01444_c0: ATP:deoxyguanosine 5'-phosphotransferase | ATP + Deoxyguanosine <=> ADP + H+ + dGMP | cytosol | 2.7.1.113 | PS2015_RS11820 | -
rxn01508_c0: ATP:deoxyadenosine 5'-phosphotransferase | ATP + Deoxyadenosine <=> ADP + H+ + dAMP | cytosol | 2.7.1.76 | PS2015_RS11820 | -
rxn01507_c0: 2'-Deoxyadenosine 5'-monophosphate phosphohydrolase | H2O + dAMP => Phosphate + Deoxyadenosine | cytosol | 3.1.3.5 | PS2015_RS07865 | -

Genes: PS2015_RS09130, PS2015_RS07830, PS2015_RS13085, PS2015_RS13095, PS2015_RS13090, PS2015_RS08665, PS2015_RS07920, PS2015_RS07865, PS2015_RS11330, PS2015_RS11335, PS2015_RS06090, PS2015_RS11820, PS2015_RS09210, PS2015_RS06015, PS2015_RS13025, PS2015_RS13745, PS2015_RS15180, PS2015_RS07725, PS2015_RS02500, PS2015_RS01830, PS2015_RS02495, PS2015_RS06810, PS2015_RS06815, PS2015_RS11635, PS2015_RS11640, PS2015_RS07930, PS2015_RS13625, PS2015_RS07050, PS2015_RS06620, PS2015_RS00350, PS2015_RS09995, PS2015_RS11900, PS2015_RS06085, PS2015_RS06100, PS2015_RS10000